One subsystem of iYL1228 strain model KP12773, a genome-scale metabolic model of Klebsiella pneumoniae strain KP12773: 5 reactions and 4 genes.

1. Glycolaldehyde dehydrogenase, EC 1.2.1.21
   Glycolaldehyde + H2O + NAD+ => Glycolate C2H3O3 + 2 H+ + NADH  (cytosol)
   Genes: aldA [KPN_01501]

2. Methylenetetrahydrofolate dehydrogenase (NADP), EC 1.5.1.5
   5,10-Methylenetetrahydrofolate + NADP+ <=> 5,10-Methenyltetrahydrofolate + NADPH  (cytosol)
   Genes: folD [KPN_00484]

3. Methenyltetrahydrofolate cyclohydrolase, EC 1.5.1.15, 3.5.4.9
   H2O + 5,10-Methenyltetrahydrofolate <=> 10-Formyltetrahydrofolate + H+  (cytosol)
   Genes: folD [KPN_00484]

4. Formyltetrahydrofolate deformylase, EC 3.5.1.10
   10-Formyltetrahydrofolate + H2O => Formate + H+ + 5,6,7,8-Tetrahydrofolate  (cytosol)
   Genes: purU [KPN_02206]

5. 5,10-methylenetetrahydrofolate reductase (NADH), EC 1.5.1.20
   2 H+ + 5,10-Methylenetetrahydrofolate + NADH => 5-Methyltetrahydrofolate + NAD+  (cytosol)
   Genes: metF [KPN_04239]

Subsystem: Folate Metabolism